Keratan sulfate biosynthesis in Bacteroides thetaiotaomicron VPI-5482
Subsystem of iexGF_MM_BT (opencobra/cobratoolbox), a genome-scale metabolic model of Bacteroides thetaiotaomicron VPI-5482. It holds 59 reactions and 36 genes.

reaction | equation | compartment | EC | gene rule | PMID
MMG14T18g: beta-N-acetylglucosaminylglycopeptide beta-1,4-galactosyltransferase, Golgi | 2 MMudpgal + MMcore4 => 2 MMh + 2 MMudp + MMksii_core4_pre1 | Golgi apparatus | - | 56336.1 or 14595.1 or 53418.1 or 53418.2 or 57370.1 | -
MMS23T4g: beta-galactoside alpha-2,3-sialyltransferase | MMcmpacna + MMksii_core4_pre1 => MMh + MMksii_core4_pre2 + MMcmp | Golgi apparatus | - | 20442.1 or 20444.1 or 20442.2 or 20443.1 | -
MMAG13T16g: N-acetyllactosaminide beta-1,3-N-acetylglucosaminyltransferase, Golgi apparatus | MMuacgam + MMksii_core4_pre2 => MMh + MMudp + MMksii_core4_pre3 | Golgi apparatus | - | 232984.1 or 72297.1 or 53625.1 or 231727.1 or 232984.2 or 227327.1 or 53625.2 or 108902.1 or 210004.1 | -
MMG14T19g: beta-N-acetylglucosaminylglycopeptide beta-1,4-galactosyltransferase, Golgi | MMudpgal + MMksii_core4_pre3 => MMh + MMudp + MMksii_core4_pre4 | Golgi apparatus | - | 56336.1 or 14595.1 or 53418.1 or 53418.2 or 57370.1 | -
MMAG13T17g: N-acetyllactosaminide beta-1,3-N-acetylglucosaminyltransferase, Golgi apparatus | MMuacgam + MMksii_core4_pre4 => MMh + MMudp + MMksii_core4_pre5 | Golgi apparatus | - | 232984.1 or 72297.1 or 53625.1 or 231727.1 or 232984.2 or 227327.1 or 53625.2 or 108902.1 or 210004.1 | -
MMS6T16g: galactose/N-acetylglucosamine 6-O-sulfotransferase, Golgi apparatus | MMksii_core4_pre5 + MMpaps => MMh + MMksii_core4_pre6 + MMpap | Golgi apparatus | - | 26887.1 or 56773.1 or 54342.1 or 56773.1 or 56773.1 | -
MMG14T20g: beta-N-acetylglucosaminylglycopeptide beta-1,4-galactosyltransferase, Golgi | MMudpgal + MMksii_core4_pre6 => MMh + MMudp + MMksii_core4_pre7 | Golgi apparatus | - | 56336.1 or 14595.1 or 53418.1 or 53418.2 or 57370.1 | -
MMAG13T18g: N-acetyllactosaminide beta-1,3-N-acetylglucosaminyltransferase, Golgi apparatus | MMuacgam + MMksii_core4_pre7 => MMh + MMudp + MMksii_core4_pre8 | Golgi apparatus | - | 232984.1 or 72297.1 or 53625.1 or 231727.1 or 232984.2 or 227327.1 or 53625.2 or 108902.1 or 210004.1 | -
MMS6T17g: galactose/N-acetylglucosamine 6-O-sulfotransferase, Golgi apparatus | MMksii_core4_pre8 + MMpaps => MMh + MMksii_core4_pre9 + MMpap | Golgi apparatus | - | 26887.1 or 56773.1 or 54342.1 or 56773.1 or 56773.1 | -
MMG14T21g: beta-N-acetylglucosaminylglycopeptide beta-1,4-galactosyltransferase, Golgi | MMudpgal + MMksii_core4_pre9 => MMh + MMudp + MMksii_core4_pre10 | Golgi apparatus | - | 56336.1 or 14595.1 or 53418.1 or 53418.2 or 57370.1 | -
MMS6T18g: galactose/N-acetylglucosamine 6-O-sulfotransferase, Golgi apparatus | MMksii_core4_pre10 + MMpaps => MMh + MMpap + MMksii_core4 | Golgi apparatus | - | 53374.1 or 76969.1 | -
MMS23T2g: beta-galactoside alpha-2,3-sialyltransferase (core 2) | MMcore2 + MMcmpacna => MMh + MMcmp + MMksii_core2_pre1 | Golgi apparatus | - | 20442.1 or 20444.1 or 20442.2 or 20443.1 | -
MMG14T2g: beta-N-acetylglucosaminylglycopeptide beta-1,4-galactosyltransferase, Golgi | MMudpgal + MMksii_core2_pre1 => MMh + MMudp + MMksii_core2_pre2 | Golgi apparatus | - | 56336.1 or 14595.1 or 53418.1 or 53418.2 or 57370.1 | -
MMAG13T1g: N-acetyllactosaminide beta-1,3-N-acetylglucosaminyltransferase, Golgi apparatus | MMuacgam + MMksii_core2_pre2 => MMh + MMudp + MMksii_core2_pre3 | Golgi apparatus | - | 232984.1 or 72297.1 or 53625.1 or 231727.1 or 232984.2 or 227327.1 or 53625.2 or 108902.1 or 210004.1 | -
MMG14T3g: beta-N-acetylglucosaminylglycopeptide beta-1,4-galactosyltransferase, Golgi | MMudpgal + MMksii_core2_pre3 => MMh + MMudp + MMksii_core2_pre4 | Golgi apparatus | - | 56336.1 or 14595.1 or 53418.1 or 53418.2 or 57370.1 | -
MMAG13T2g: N-acetyllactosaminide beta-1,3-N-acetylglucosaminyltransferase, Golgi apparatus | MMuacgam + MMksii_core2_pre4 => MMh + MMudp + MMksii_core2_pre5 | Golgi apparatus | - | 232984.1 or 72297.1 or 53625.1 or 231727.1 or 232984.2 or 227327.1 or 53625.2 or 108902.1 or 210004.1 | -
MMS6T1g: galactose/N-acetylglucosamine 6-O-sulfotransferase, Golgi apparatus | MMksii_core2_pre5 + MMpaps => MMh + MMksii_core2_pre6 + MMpap | Golgi apparatus | - | 26887.1 or 56773.1 or 54342.1 or 56773.1 or 56773.1 | -
MMG14T4g: beta-N-acetylglucosaminylglycopeptide beta-1,4-galactosyltransferase, Golgi | MMudpgal + MMksii_core2_pre6 => MMh + MMudp + MMksii_core2_pre7 | Golgi apparatus | - | 56336.1 or 14595.1 or 53418.1 or 53418.2 or 57370.1 | -
MMAG13T3g: N-acetyllactosaminide beta-1,3-N-acetylglucosaminyltransferase, Golgi apparatus | MMuacgam + MMksii_core2_pre7 => MMh + MMudp + MMksii_core2_pre8 | Golgi apparatus | - | 232984.1 or 72297.1 or 53625.1 or 231727.1 or 232984.2 or 227327.1 or 53625.2 or 108902.1 or 210004.1 | -
MMS6T2g: galactose/N-acetylglucosamine 6-O-sulfotransferase, Golgi apparatus | MMksii_core2_pre8 + MMpaps => MMh + MMksii_core2_pre9 + MMpap | Golgi apparatus | - | 26887.1 or 56773.1 or 54342.1 or 56773.1 or 56773.1 | -
MMG14T5g: beta-N-acetylglucosaminylglycopeptide beta-1,4-galactosyltransferase, Golgi | MMudpgal + MMksii_core2_pre9 => MMh + MMudp + MMksii_core2_pre10 | Golgi apparatus | - | 56336.1 or 14595.1 or 53418.1 or 53418.2 or 57370.1 | -
MMS6T3g: galactose/N-acetylglucosamine 6-O-sulfotransferase, Golgi apparatus | MMksii_core2_pre10 + MMpaps => MMh + MMpap + MMksii_core2 | Golgi apparatus | - | 53374.1 or 76969.1 | -
MMS23T3g: beta-galactoside alpha-2,3-sialyltransferase (complex N-glycan) | MMcmpacna + MMl2fn2m2masn => MMh + MMksi_pre1 + MMcmp | Golgi apparatus | - | 20441.1 or 20441.2 or 20441.3 or 20441.4 or 20441.5 or 20441.6 or 20441.7 or 20441.8 or 20441.9 or 20441.10 or 20441.11 | -
MMAG13T4g: N-acetyllactosaminide beta-1,3-N-acetylglucosaminyltransferase, Golgi apparatus | MMuacgam + MMksi_pre1 => MMh + MMudp + MMksi_pre2 | Golgi apparatus | - | 232984.1 or 72297.1 or 53625.1 or 231727.1 or 232984.2 or 227327.1 or 53625.2 or 108902.1 or 210004.1 | -
MMG14T6g: beta-N-acetylglucosaminylglycopeptide beta-1,4-galactosyltransferase, Golgi | MMudpgal + MMksi_pre2 => MMh + MMudp + MMksi_pre3 | Golgi apparatus | - | 56336.1 or 14595.1 or 53418.1 or 53418.2 or 57370.1 | -
MMAG13T5g: N-acetyllactosaminide beta-1,3-N-acetylglucosaminyltransferase, Golgi apparatus | MMuacgam + MMksi_pre3 => MMh + MMudp + MMksi_pre4 | Golgi apparatus | - | 232984.1 or 72297.1 or 53625.1 or 231727.1 or 232984.2 or 227327.1 or 53625.2 or 108902.1 or 210004.1 | -
MMS6T4g: galactose/N-acetylglucosamine 6-O-sulfotransferase, Golgi apparatus | MMksi_pre4 + MMpaps => MMh + MMksi_pre5 + MMpap | Golgi apparatus | - | 26887.1 or 56773.1 or 54342.1 or 56773.1 or 56773.1 | -
MMG14T7g: beta-N-acetylglucosaminylglycopeptide beta-1,4-galactosyltransferase, Golgi | MMudpgal + MMksi_pre5 => MMh + MMudp + MMksi_pre6 | Golgi apparatus | - | 56336.1 or 14595.1 or 53418.1 or 53418.2 or 57370.1 | -
MMAG13T6g: N-acetyllactosaminide beta-1,3-N-acetylglucosaminyltransferase, Golgi apparatus | MMuacgam + MMksi_pre6 => MMh + MMudp + MMksi_pre7 | Golgi apparatus | - | 232984.1 or 72297.1 or 53625.1 or 231727.1 or 232984.2 or 227327.1 or 53625.2 or 108902.1 or 210004.1 | -
MMS6T5g: galactose/N-acetylglucosamine 6-O-sulfotransferase, Golgi apparatus | MMksi_pre7 + MMpaps => MMh + MMksi_pre8 + MMpap | Golgi apparatus | - | 26887.1 or 56773.1 or 54342.1 or 56773.1 or 56773.1 | -
MMG14T8g: beta-N-acetylglucosaminylglycopeptide beta-1,4-galactosyltransferase, Golgi | MMudpgal + MMksi_pre8 => MMh + MMudp + MMksi_pre9 | Golgi apparatus | - | 56336.1 or 14595.1 or 53418.1 or 53418.2 or 57370.1 | -
MMAG13T7g: N-acetyllactosaminide beta-1,3-N-acetylglucosaminyltransferase, Golgi apparatus | MMuacgam + MMksi_pre9 => MMh + MMudp + MMksi_pre10 | Golgi apparatus | - | 232984.1 or 72297.1 or 53625.1 or 231727.1 or 232984.2 or 227327.1 or 53625.2 or 108902.1 or 210004.1 | -
MMS6T6g: galactose/N-acetylglucosamine 6-O-sulfotransferase, Golgi apparatus | MMksi_pre10 + MMpaps => MMh + MMksi_pre11 + MMpap | Golgi apparatus | - | 26887.1 or 56773.1 or 54342.1 or 56773.1 or 56773.1 | -
MMG14T9g: beta-N-acetylglucosaminylglycopeptide beta-1,4-galactosyltransferase, Golgi | MMudpgal + MMksi_pre11 => MMh + MMudp + MMksi_pre12 | Golgi apparatus | - | 56336.1 or 14595.1 or 53418.1 or 53418.2 or 57370.1 | -
MMAG13T8g: N-acetyllactosaminide beta-1,3-N-acetylglucosaminyltransferase, Golgi apparatus | MMuacgam + MMksi_pre12 => MMh + MMudp + MMksi_pre13 | Golgi apparatus | - | 232984.1 or 72297.1 or 53625.1 or 231727.1 or 232984.2 or 227327.1 or 53625.2 or 108902.1 or 210004.1 | -
MMS6T7g: galactose/N-acetylglucosamine 6-O-sulfotransferase, Golgi apparatus | MMksi_pre13 + MMpaps => MMh + MMksi_pre14 + MMpap | Golgi apparatus | - | 26887.1 or 56773.1 or 54342.1 or 56773.1 or 56773.1 | -
MMG14T10g: beta-N-acetylglucosaminylglycopeptide beta-1,4-galactosyltransferase, Golgi | MMudpgal + MMksi_pre14 => MMh + MMudp + MMksi_pre15 | Golgi apparatus | - | 56336.1 or 14595.1 or 53418.1 or 53418.2 or 57370.1 | -
MMAG13T9g: N-acetyllactosaminide beta-1,3-N-acetylglucosaminyltransferase, Golgi apparatus | MMuacgam + MMksi_pre15 => MMh + MMudp + MMksi_pre16 | Golgi apparatus | - | 232984.1 or 72297.1 or 53625.1 or 231727.1 or 232984.2 or 227327.1 or 53625.2 or 108902.1 or 210004.1 | -
MMS6T8g: galactose/N-acetylglucosamine 6-O-sulfotransferase, Golgi apparatus | MMksi_pre16 + MMpaps => MMh + MMksi_pre17 + MMpap | Golgi apparatus | - | 26887.1 or 56773.1 or 54342.1 or 56773.1 or 56773.1 | -
MMG14T11g: beta-N-acetylglucosaminylglycopeptide beta-1,4-galactosyltransferase, Golgi | MMudpgal + MMksi_pre17 => MMh + MMudp + MMksi_pre18 | Golgi apparatus | - | 56336.1 or 14595.1 or 53418.1 or 53418.2 or 57370.1 | -
MMAG13T10g: N-acetyllactosaminide beta-1,3-N-acetylglucosaminyltransferase, Golgi apparatus | MMuacgam + MMksi_pre18 => MMh + MMudp + MMksi_pre19 | Golgi apparatus | - | 232984.1 or 72297.1 or 53625.1 or 231727.1 or 232984.2 or 227327.1 or 53625.2 or 108902.1 or 210004.1 | -
MMS6T9g: galactose/N-acetylglucosamine 6-O-sulfotransferase, Golgi apparatus | MMksi_pre19 + MMpaps => MMh + MMksi_pre20 + MMpap | Golgi apparatus | - | 26887.1 or 56773.1 or 54342.1 or 56773.1 or 56773.1 | -
MMG14T12g: beta-N-acetylglucosaminylglycopeptide beta-1,4-galactosyltransferase, Golgi | MMudpgal + MMksi_pre20 => MMh + MMudp + MMksi_pre21 | Golgi apparatus | - | 56336.1 or 14595.1 or 53418.1 or 53418.2 or 57370.1 | -
MMAG13T11g: N-acetyllactosaminide beta-1,3-N-acetylglucosaminyltransferase, Golgi apparatus | MMuacgam + MMksi_pre21 => MMh + MMudp + MMksi_pre22 | Golgi apparatus | - | 232984.1 or 72297.1 or 53625.1 or 231727.1 or 232984.2 or 227327.1 or 53625.2 or 108902.1 or 210004.1 | -
MMS6T10g: galactose/N-acetylglucosamine 6-O-sulfotransferase, Golgi apparatus | MMksi_pre22 + MMpaps => MMh + MMksi_pre23 + MMpap | Golgi apparatus | - | 26887.1 or 54371.1 or 56773.1 or 56773.2 | -
MMG14T13g: beta-N-acetylglucosaminylglycopeptide beta-1,4-galactosyltransferase, Golgi | MMudpgal + MMksi_pre23 => MMh + MMudp + MMksi_pre24 | Golgi apparatus | - | 56336.1 or 14595.1 or 53418.1 or 53418.2 or 57370.1 | -
MMAG13T12g: N-acetyllactosaminide beta-1,3-N-acetylglucosaminyltransferase, Golgi apparatus | MMuacgam + MMksi_pre24 => MMh + MMudp + MMksi_pre25 | Golgi apparatus | - | 232984.1 or 72297.1 or 53625.1 or 231727.1 or 232984.2 or 227327.1 or 53625.2 or 108902.1 or 210004.1 | -
MMS6T11g: galactose/N-acetylglucosamine 6-O-sulfotransferase, Golgi apparatus | MMksi_pre25 + MMpaps => MMh + MMksi_pre26 + MMpap | Golgi apparatus | - | 26887.1 or 56773.1 or 54342.1 or 56773.1 or 56773.1 | -
MMG14T14g: beta-N-acetylglucosaminylglycopeptide beta-1,4-galactosyltransferase, Golgi | MMudpgal + MMksi_pre26 => MMh + MMudp + MMksi_pre27 | Golgi apparatus | - | 56336.1 or 14595.1 or 53418.1 or 53418.2 or 57370.1 | -
MMAG13T13g: N-acetyllactosaminide beta-1,3-N-acetylglucosaminyltransferase, Golgi apparatus | MMuacgam + MMksi_pre27 => MMh + MMudp + MMksi_pre28 | Golgi apparatus | - | 232984.1 or 72297.1 or 53625.1 or 231727.1 or 232984.2 or 227327.1 or 53625.2 or 108902.1 or 210004.1 | -
MMS6T12g: galactose/N-acetylglucosamine 6-O-sulfotransferase, Golgi apparatus | MMksi_pre28 + MMpaps => MMh + MMksi_pre29 + MMpap | Golgi apparatus | - | 26887.1 or 56773.1 or 54342.1 or 56773.1 or 56773.1 | -
MMG14T15g: beta-N-acetylglucosaminylglycopeptide beta-1,4-galactosyltransferase, Golgi | MMudpgal + MMksi_pre29 => MMh + MMudp + MMksi_pre30 | Golgi apparatus | - | 56336.1 or 14595.1 or 53418.1 or 53418.2 or 57370.1 | -
MMAG13T14g: N-acetyllactosaminide beta-1,3-N-acetylglucosaminyltransferase, Golgi apparatus | MMuacgam + MMksi_pre30 => MMh + MMudp + MMksi_pre31 | Golgi apparatus | - | 232984.1 or 72297.1 or 53625.1 or 231727.1 or 232984.2 or 227327.1 or 53625.2 or 108902.1 or 210004.1 | -
MMS6T13g: galactose/N-acetylglucosamine 6-O-sulfotransferase, Golgi apparatus | MMksi_pre31 + MMpaps => MMh + MMksi_pre32 + MMpap | Golgi apparatus | - | 26887.1 or 56773.1 or 54342.1 or 56773.1 or 56773.1 | -
MMG14T16g: beta-N-acetylglucosaminylglycopeptide beta-1,4-galactosyltransferase, Golgi | MMudpgal + MMksi_pre32 => MMh + MMudp + MMksi_pre33 | Golgi apparatus | - | 56336.1 or 14595.1 or 53418.1 or 53418.2 or 57370.1 | -
MMAG13T15g: N-acetyllactosaminide beta-1,3-N-acetylglucosaminyltransferase, Golgi apparatus | MMuacgam + MMksi_pre33 => MMh + MMudp + MMksi_pre34 | Golgi apparatus | - | 232984.1 or 72297.1 or 53625.1 or 231727.1 or 232984.2 or 227327.1 or 53625.2 or 108902.1 or 210004.1 | -
MMS6T14g: galactose/N-acetylglucosamine 6-O-sulfotransferase, Golgi apparatus | MMksi_pre34 + MMpaps => MMh + MMksi_pre35 + MMpap | Golgi apparatus | - | 26887.1 or 56773.1 or 54342.1 or 56773.1 or 56773.1 | -
MMG14T17g: beta-N-acetylglucosaminylglycopeptide beta-1,4-galactosyltransferase, Golgi | MMudpgal + MMksi_pre35 => MMh + MMudp + MMksi_pre36 | Golgi apparatus | - | 56336.1 or 14595.1 or 53418.1 or 53418.2 or 57370.1 | -
MMS6T15g: galactose/N-acetylglucosamine 6-O-sulfotransferase, Golgi apparatus | MMksi_pre36 + MMpaps => MMh + MMpap + MMksi | Golgi apparatus | - | 53374.1 or 76969.1 | -

Genes: 232984.1, 72297.1, 53625.1, 231727.1, 232984.2, 227327.1, 53625.2, 108902.1, 210004.1, 56336.1, 14595.1, 53418.1, 53418.2, 57370.1, 20442.1, 20444.1, 20442.2, 20443.1, 20441.1, 20441.2, 20441.3, 20441.4, 20441.5, 20441.6, 20441.7, 20441.8, 20441.9, 20441.10, 20441.11, 26887.1, 54371.1, 56773.1, 56773.2, 54342.1, 53374.1, 76969.1